AGORA2 Staphylococcus aureus subsp aureus CGS00: Citric acid cycle
Organism: Staphylococcus aureus subsp aureus CGS00
22 reactions and 22 genes.

reaction | equation | compartment | EC | gene rule | PMID
aconitase (half-reaction A, Citrate hydro-lyase) | Citrate <=> cis-Aconitate + H2O | cytosol | 4.2.1.3 | CGSSA00_RS23605 and unknown gene | -
aconitase (half-reaction B, Isocitrate hydro-lyase) | cis-Aconitate + H2O <=> Isocitrate | cytosol | 4.2.1.3 | CGSSA00_RS23605 and unknown gene | -
isocitrate dehydrogenase NAD irreversible | Isocitrate + NAD+ => 2-Oxoglutarate + CO2 + NADH | cytosol | - | - | -
2-oxoglutarate synthase (rev) | CO2 + Reduced ferredoxin + Succinyl-CoA <=> 2-Oxoglutarate + CoA + Oxidized ferredoxin + H+ | cytosol | 1.2.7.3 | 543538.3.1548_14.peg | -
2-oxoglutarate dehydrogenase | 2-Oxoglutarate + H+ + Thiamine diphosphate => 3-Carboxy-1-hydroxypropyl-ThPP + CO2 | cytosol | 1.2.4.2 | 543538.3.48_12.peg or 543538.3.49_11.peg | -
3-Carboxy-1-hydroxypropyl-ThPP:lipoamide | 3-Carboxy-1-hydroxypropyl-ThPP + lipoamide <=> S-Succinyldihydrolipoamide + Thiamine diphosphate | cytosol | 1.2.4.2 | 543538.3.48_12.peg or 543538.3.49_11.peg | -
Isocitrate Dehydrogenase (NADP) | Isocitrate + NADP+ => 2-Oxoglutarate + CO2 + NADPH | cytosol | 1.1.1.42 | 543538.3.327_7.peg | -
Oxaloacetate synthase, reversible | Citrate + CoA + H+ <=> Acetyl-CoA + H2O + Oxaloacetate | cytosol | 2.3.3.1, 2.3.3.3, 4.1.3.7 | 543538.3.328.peg | -
Malate Dehydrogenase | L-malate + NAD+ <=> H+ + NADH + Oxaloacetate | cytosol | 1.1.1.299, 1.1.1.37 | 543538.3.1012_38.peg or 543538.3.713_38.peg | -
phosphoenolpyruvate carboxykinase | ATP + Oxaloacetate => ADP + CO2 + Phosphoenolpyruvate | cytosol | 4.1.1.49 | 543538.3.426_20.peg | -
succinate dehyrdogenase | FADH2 + Ubiquinone-8 <=> FAD + Ubiquinol-8 | cytosol | 1.3.99.1 | (CGSSA00_RS25540 and CGSSA00_RS25535) or CGSSA00_RS25530 | -
fumarate reductase | Fumarate + Ubiquinol-8 => Ubiquinone-8 + Succinate | cytosol | 1.3.99.1 | - | -
succinate dehydrogenase | FAD + Succinate <=> FADH2 + Fumarate | cytosol | 1.3.5.2 | CGSSA00_RS25535 and CGSSA00_RS25540 and CGSSA00_RS25530 | -
Fumarase | Fumarate + H2O <=> L-malate | cytosol | 4.2.1.2 | 543538.3.494_36.peg | -
(S)-Malate:FAD oxidoreductase, irreversible | FAD + L-malate => FADH2 + Oxaloacetate | cytosol | - | CGSSA00_RS18935 or CGSSA00_RS26390 | -
Malate dehydrogenase (ubiquinone 8 as acceptor) | L-malate + Ubiquinone-8 => Oxaloacetate + Ubiquinol-8 | cytosol | 1.1.5.4 | 543538.3.2171_40.peg | -
Malate dehydrogenase (menaquinone 8 as acceptor) | L-malate + Menaquinone 8 => Menaquinol 8 + Oxaloacetate | cytosol | 1.1.5.4 | 543538.3.2171_40.peg | -
malic enzyme (NAD) | L-malate + NAD+ => CO2 + NADH + Pyruvate | cytosol | 1.1.1.38 | CGSSA00_RS21860 | -
succinate dehydrogenase (irreversible) | Ubiquinone-8 + Succinate => Fumarate + Ubiquinol-8 | cytosol | 1.3.5.2 | 543538.3.2005_32.peg or 543538.3.2006_27.peg or 543538.3.2007_28.peg | -
succinate dehydrogenase (irreversible) (menaquinone8) | Menaquinone 8 + Succinate => Fumarate + Menaquinol 8 | cytosol | - | 543538.3.2005_32.peg or 543538.3.2006_27.peg or 543538.3.2007_28.peg | -
succinyl-CoA synthetase (ADP-forming) | ATP + CoA + Succinate <=> ADP + phosphate + Succinyl-CoA | cytosol | 6.2.1.5 | 543538.3.1501_21.peg or 543538.3.1502_20.peg | -
succinyl-CoA:enzyme N6-(dihydrolipoyl)lysine S-succinyltransferase, irreversible | dihydrolipoamide + Succinyl-CoA => S-Succinyldihydrolipoamide + CoA | cytosol | - | 543538.3.48_12.peg or 543538.3.49_11.peg | -